Stanieria-Cyanosphaera (paromita98/RECONSTRUCTION-OF-GENOME-SCALE-METABOLIC-MODEL): L-Ndelta-acetylornithine biosynthesis
Organism: Stanieria cyanosphaera
9 reactions and 4 genes.

1. L-Arginine amidinohydrolase (rxn00394_c0), EC 3.5.3.1
   H2O + L-Arginine → Urea + Ornithine  (cytosol)

2. L-Ornithine:2-oxo-acid aminotransferase (rxn00467_c0), EC 2.6.1.13
   2-Oxoglutarate + Ornithine ⇌ L-Glutamate + L-Glutamate5-semialdehyde  (cytosol)

3. ATP:L-glutamate 5-phosphotransferase (rxn00179_c0), EC 2.7.2.11
   ATP + L-Glutamate ⇌ ADP + L-Glutamyl 5-phosphate  (cytosol)
   Genes: NC_019748_1_3544501_3545604

4. L-glutamate-5-semialdehyde:NADP+ 5-oxidoreductase (phosphorylating) (rxn02373_c0), EC 1.2.1.41
   H+ + NADPH + L-Glutamyl 5-phosphate → Phosphate + NADP + L-Glutamate5-semialdehyde  (cytosol)
   Genes: NC_019748_1_1988367_1989584 or NC_019748_1_3974455_3975576

5. L-glutamate 5-semialdehyde dehydratase (spontaneous) (rxn02374_c0)
   L-Glutamate5-semialdehyde → H2O + H+ + 1-Pyrroline-5-carboxylate  (cytosol)

6. L-ornithine:2-oxoglutarate aminotransferase (rxn00468_c0), EC 2.6.1.13
   2-Oxoglutarate + Ornithine → H2O + H+ + L-Glutamate + 3,4-Dihydro-2H-Pyrrole-2-carboxylate  (cytosol)

7. (S)-4-Amino-5-oxopentanoate:NADP+ 5-oxidoreductase (rxn02990_c0), EC 1.2.1.41
   NADPH + L-Glutamyl 1-phosphate → Phosphate + NADP + L-Glutamate1-semialdehyde  (cytosol)
   Genes: NC_019748_1_1988367_1989584 or NC_019748_1_3974455_3975576

8. L-erythro-4-Hydroxyglutamate:NAD+ oxidoreductase (rxn03424_c0), EC 1.2.1.88, 1.5.1.12
   2 H+ + NADH + 4-Hydroxy-L-glutamate ⇌ H2O + NAD + L-4-Hydroxyglutamatesemialdehyde  (cytosol)
   Genes: NC_019748_1_2866264_2867790

9. proline oxidase (rxn13741_c0), EC 1.5.1.2
   L-Proline + Ubiquinone-8 → H+ + 1-Pyrroline-5-carboxylate + Ubiquinol-8  (cytosol)

Genes: NC_019748_1_3544501_3545604, NC_019748_1_1988367_1989584, NC_019748_1_3974455_3975576, NC_019748_1_2866264_2867790